1-Acyl-sn-glycero-3-phosphoethanolamine (N-C14:0) metabolism (SMP0678861)

Organism: Bacteroides fragilis
Category: Metabolite Pathway / Metabolic
Propagated by homology from SMP0653278

Description:
The metabolism of 1-Acyl-sn-glycero-3-phosphoethanolamine compounds represents a tightly coordinated sequence of biosynthetic and degradative processes that connect lipid metabolism with central carbon pathways such as glycolysis. The pathway typically begins with the formation of glycerol 3-phosphate, generated through the NADPH-dependent reduction of dihydroxyacetone phosphate (DHAP) by glycerol-3-phosphate dehydrogenase, linking the lipid pathway to glycolytic intermediates. This glycerol 3-phosphate then serves as a foundational scaffold for phospholipid biosynthesis. In the first acylation step, glycerol-3-phosphate acyltransferase transfers an acyl group from a corresponding acyl-CoA (such as lauroyl-, myristoyl-, or palmitoyl-CoA) to the sn-1 position, producing a lysophosphatidic acid (LysoPA) species. A second acyl chain, typically unsaturated, is added at the sn-2 position by 1-acylglycerol-3-phosphate O-acyltransferase, forming a fully acylated phosphatidic acid (PA). This PA is then activated by CDP-diglyceride synthetase using cytidine triphosphate (CTP) to yield CDP-diacylglycerol (CDP-DG), a key intermediate in the biosynthesis of phospholipids. Through the action of phosphatidylserine synthase, L-serine is incorporated to form phosphatidylserine (PS), which is subsequently decarboxylated by phosphatidylserine decarboxylase to produce phosphatidylethanolamine (PE). This PE can then undergo N-acylation of its ethanolamine headgroup, catalyzed by phospholipase A1, which transfers an additional acyl group (often saturated) from an acyl-CoA to form 1-Acyl-sn-glycero-3-phosphoethanolamine (N-acyl-PE). At this point, the N-acyl-PE molecule may function as a membrane-associated signaling or structural lipid. However, it can also be routed back into central metabolism. Glycerophosphoryl diester phosphodiesterase hydrolyzes the compound to yield 1-acyl-sn-glycerol 3-phosphate, ethanolamine, and a proton. The liberated ethanolamine is further catabolized by ethanolamine ammonia-lyase, which converts it into acetaldehyde and ammonia. Acetaldehyde is then oxidized by acetaldehyde dehydrogenase in the presence of NAD⁺ and Coenzyme A to form acetyl-CoA, a core metabolic intermediate that feeds directly into the TCA cycle or glycolysis via the acetyl-CoA.